L-tyrosine biosynthesis I in Escherichia coli O157:H7 str. Sakai
Subsystem of Escherichia_coli_O157:H7_str._Sakai_Metacyc (JunGeng/Microbiota-D3), a genome-scale metabolic model of Escherichia coli O157:H7 str. Sakai. It holds 3 reactions and 4 genes.

1. chorismate mutase (CHORISMATEMUT-RXN), EC 5.4.99.5
   chorismate <-> prephenate  (system)
   Genes: pheA or tyrA

2. prephenate dehydrogenase (PREPHENATEDEHYDROG-RXN), EC 1.3.1.12
   NAD+ + prephenate -> CO2 + NADH + 3-(4-hydroxyphenyl)pyruvate  (system)
   Genes: tyrA

3. L-tyrosine transaminase;tyrosine aminotransferase;L-tyrosine:2-oxoglutarate aminotransferase (TYROSINE-AMINOTRANSFERASE-RXN), EC 2.6.1.27, 2.6.1.5, 2.6.1.57
   2-oxoglutarate + L-tyrosine <-> L-glutamate + 3-(4-hydroxyphenyl)pyruvate  (system)
   Genes: aspC or tyrB